Pantothenate and CoA biosynthesis in Helicobacter cetorum MIT 99-5656
Subsystem of KBase model GCF_000259275.1, a genome-scale metabolic model of Helicobacter cetorum MIT 99-5656. It holds 13 reactions and 7 genes.
The model file names no subsystems; reactions are grouped by the subsystem or pathway that their identifiers have in BiGG, VMH, KEGG or MetaCyc, so a group may be only a fragment of its pathway.

- CoA + apo-ACP <=> Adenosine 3-5-bisphosphate + ACP in the cytosol. CoA:apo-[acyl-carrier-protein] pantetheinephosphotransferase (EC 2.7.8.-, 2.7.8.7), encoded by HCD_RS01485.
- Adenosine 3-5-bisphosphate + 2 H+ + Phosphopantetheine => H2O + CoA in the cytosol. acyl carrier protein synthase, mitochondrial, no gene assigned.
- ATP + PAN <=> ADP + H+ + 4-phosphopantothenate in the cytosol. ATP:pantothenate 4'-phosphotransferase (EC 2.7.1.33), encoded by HCD_RS01780.
- CTP + L-Cysteine + 4-phosphopantothenate => PPi + CMP + 2 H+ + (R)-4'-Phosphopantothenoyl-L-cysteine in the cytosol. (R)-4'-Phosphopantothenate:L-cysteine ligase (EC 6.3.2.5), encoded by HCD_RS01655.
- H+ + (R)-4'-Phosphopantothenoyl-L-cysteine => CO2 + Phosphopantetheine in the cytosol. N-[(R)-4'-Phosphopantothenoyl]-L-cysteine carboxy-lyase (EC 4.1.1.36), encoded by HCD_RS01655.
- ATP + Phosphopantetheine <=> PPi + Dephospho-CoA in the cytosol. ATP:pantetheine-4'-phosphate adenylyltransferase (EC 2.7.7.3), encoded by HCD_RS04375.
- ATP + Dephospho-CoA => ADP + CoA + H+ in the cytosol. ATP:dephospho-CoA 3'-phosphotransferase (EC 2.7.1.24), encoded by HCD_RS01605.
- ATP + L-Cysteine + 4-phosphopantothenate => PPi + AMP + 2 H+ + (R)-4'-Phosphopantothenoyl-L-cysteine in the cytosol. (R)-4'-Phosphopantothenate:L-cysteine ligase (EC 6.3.2.5, 6.3.2.51), encoded by HCD_RS01655.
- NADP + Pantoate <=> NADPH + H+ + 2-Dehydropantoate in the cytosol. (R)-Pantoate:NADP+ 2-oxidoreductase (EC 1.1.1.169), encoded by HCD_RS02145.
- H2O + 3-Methyl-2-oxobutanoate + 5-10-Methylenetetrahydrofolate <=> Tetrahydrofolate + 2-Dehydropantoate in the cytosol. 5,10-Methylenetetrahydrofolate:3-methyl-2-oxobutanoate hydroxymethyltransferase (EC 2.1.2.11), encoded by HCD_RS08115.
- 2 Pyruvate + H+ => CO2 + ALCTT in the cytosol. pyruvate:pyruvate acetaldehydetransferase (decarboxylating) (EC 2.2.1.6), no gene assigned.
- NADPH + H+ + ALCTT <=> NADP + 2,3-Dihydroxy-isovalerate in the cytosol. 2,3-Dihydroxy-3-methylbutanoate:NADP+ oxidoreductase (isomerizing) (EC 1.1.1.86), encoded by HCD_RS02145.
- 2,3-Dihydroxy-isovalerate => H2O + 3-Methyl-2-oxobutanoate in the cytosol. 2,3-Dihydroxy-3-methylbutanoate hydro-lyase (EC 4.2.1.9), no gene assigned.

Genes: HCD_RS01655, HCD_RS01605, HCD_RS04375, HCD_RS01485, HCD_RS01780, HCD_RS02145, HCD_RS08115